"Other" in an organism or community that the file does not name
Subsystem of iPfu, Genome-scale metabolic model of Pyrococcus furiosus Strain DSM 3638 (zhanglab/GEM-iPfu), a genome-scale metabolic model of an organism or community that the file does not name. It holds 3 reactions and 3 genes.

reaction | equation | compartment | EC | gene rule | PMID
L-Aspartate:tRNAAsp ligase (AMP-forming) | ATP + L-Aspartic acid (Asp-L) + tRNA(Asn) ⇌ Diphosphate + AMP + aspartate-tRNA(asn) | cytosol | 6.1.1.23 | PF0869 | -
adenosylcobyric acid:(R)-1-aminopropan-2-ol ligase (ADP-forming) | ATP + (R)-1-Aminopropan-2-ol + adenosyl-cobyric acid → H2O + ADP + Adenosyl cobinamide phosphate | cytosol | 6.3.1.10 | PF0296 | -
reduced coenzyme F420:oxygen oxidoreductase | O2 + 2 coenzyme ferredoxin 420-2 (reduced) ⇌ 2 H2O + 2 coenzyme ferredoxin 420-2 (oxidized) | cytosol | 1.5.3.22 | PF0751 | -